Carbon fixation pathways in prokaryotes in Deinococcus peraridilitoris (strain DSM 19664 / LMG 22246 / CIP 109416 / KR-200)
Subsystem of Path2Models BMID000000142150, a genome-scale metabolic model of Deinococcus peraridilitoris (strain DSM 19664 / LMG 22246 / CIP 109416 / KR-200). It holds 28 reactions and 52 genes.
The model assigns no subsystems; reactions are grouped by the KEGG pathway of their KEGG reaction, so a group may be only a fragment of its pathway. Arrows are two-way because the pipeline did not curate directions.

reaction | equation | compartment | EC | gene rule | PMID
Succinate:CoA ligase (ADP-forming) | ADP + phosphate + succinyl-CoA(5-) <=> CoA + succinate(2-) + ATP | intracellular | 6.2.1.4, 6.2.1.5 | Deipe_3736 or Deipe_3737 | -
Succinate:(acceptor) oxidoreductase | H(+) + succinate(2-) + FAD <=> H(+) + FADH2 + fumarate(2-) | intracellular | 1.3.5.1, 1.3.99.1 | Deipe_2853 or Deipe_2854 or Deipe_2855 or Deipe_2856 | -
(S)-malate hydro-lyase (fumarate-forming) | H2O + fumarate(2-) <=> (S)-malate | intracellular | 4.2.1.2 | Deipe_2476 | -
(S)-malate:NAD+ oxidoreductase | H(+) + NADH(2-) + oxaloacetate <=> NAD(+) + (S)-malate | intracellular | 1.1.1.299, 1.1.1.37, 1.1.1.38 | Deipe_0633 | -
succinyl-CoA:malate CoA-transferase | succinyl-CoA(5-) + (S)-malate <=> (S)-malyl-CoA + succinate(2-) | intracellular | 2.8.3.- | Deipe_3736 or Deipe_3737 | -
(S)-3-Hydroxybutanoyl-CoA:NAD+ oxidoreductase | H(+) + NADH(2-) + acetoacetyl-CoA(4-) <=> (S)-3-hydroxybutanoyl-CoA(4-) + NAD(+) | intracellular | 1.1.1.157, 1.1.1.211, 1.1.1.35 | Deipe_1204 or Deipe_3799 or Deipe_0570 or Deipe_0816 | -
(S)-3-Hydroxybutanoyl-CoA hydro-lyase | H2O + crotonoyl-CoA(4-) <=> (S)-3-hydroxybutanoyl-CoA(4-) | intracellular | 4.2.1.-, 4.2.1.116, 4.2.1.17, 4.2.1.55 | Deipe_2597 or Deipe_3243 or Deipe_3375 | -
isocitrate hydro-lyase (cis-aconitate-forming) | H2O + cis-aconitate(3-) <=> isocitrate(3-) | intracellular | 4.2.1.3 | Deipe_3364 | -
Isocitrate:NADP+ oxidoreductase (decarboxylating) | CO(2) + 2-oxoglutarate + NADPH <=> NADP(+) + isocitrate(3-) | intracellular | 1.1.1.42 | Deipe_0097 | -
3-oxopropanoate:NADP+ oxidoreductase (CoA-malonylating) | H(+) + malonyl-CoA(5-) + NADPH <=> CoA + 3-oxopropanoate + NADP(+) | intracellular | 1.2.1.-, 1.2.1.18, 1.2.1.75 | Deipe_2286 | -
5,10-methylenetetrahydrofolate:NADP+ oxidoreductase | (6R)-5,10-methylenetetrahydrofolate + NADP(+) <=> (6R)-5,10-methenyltetrahydrofolate + NADPH | intracellular | 1.5.1.5 | Deipe_3672 or Deipe_3729 | -
5,10-Methenyltetrahydrofolate 5-hydrolase (decyclizing) | H2O + (6R)-5,10-methenyltetrahydrofolate <=> H(+) + 10-formyltetrahydrofolate(2-) | intracellular | 3.5.4.9, 6.3.4.3 | Deipe_3672 or Deipe_3729 | -
Formate:tetrahydrofolate ligase (ADP-forming) | ATP + formate + (6S)-5,6,7,8-tetrahydrofolate <=> 10-formyltetrahydrofolate(2-) + ADP + phosphate | intracellular | 3.5.4.9, 6.3.4.3 | Deipe_3388 or Deipe_3728 | -
formate:NADP+ oxidoreductase | formate + NADP(+) <=> CO(2) + NADPH | intracellular | 1.2.1.2, 1.2.1.43 | Deipe_0105 | -
phosphate:oxaloacetate carboxy-lyase (adding phosphate;phosphoenolpyruvate-forming) | H(+) + oxaloacetate + phosphate <=> CO(2) + H2O + phosphoenolpyruvate | intracellular | 4.1.1.31 | Deipe_3321 or Deipe_3745 | -
pyruvate:ferredoxin 2-oxidoreductase (CoA-acetylating) | H(+) + CO(2) + reduced ferredoxin + acetyl-CoA(4-) <=> CoA + oxidized ferredoxin + pyruvate | intracellular | 1.2.7.-, 1.2.7.1 | Deipe_0855 or Deipe_0857 or Deipe_0915 or Deipe_1175 or Deipe_1178 or Deipe_2773 or Deipe_2774 | -
2-oxoglutarate:ferredoxin oxidoreductase (decarboxylating) | 2 H(+) + CO(2) + 2 reduced ferredoxin + succinyl-CoA(5-) <=> CoA + 2 oxidized ferredoxin + 2-oxoglutarate | intracellular | 1.2.7.3 | Deipe_0913 or Deipe_0914 or Deipe_0915 or Deipe_1175 | -
ATP:pyruvate,phosphate phosphotransferase | pyruvate + ATP + phosphate <=> H(+) + diphosphate(3-) + AMP + phosphoenolpyruvate | intracellular | 2.7.9.1 | Deipe_2893 | -
ATP:pyruvate,water phosphotransferase | H2O + pyruvate + ATP <=> 2 H(+) + AMP + phosphoenolpyruvate + phosphate | intracellular | 2.7.9.2 | Deipe_1943 | -
Acetate:CoA ligase (AMP-forming) | diphosphate(3-) + AMP + acetyl-CoA(4-) <=> CoA + acetate + ATP | intracellular | 6.2.1.1 | Deipe_0947 | -
ATP:acetate phosphotransferase | acetyl phosphate(2-) + ADP <=> acetate + ATP | intracellular | 2.7.2.1, 2.7.2.15 | Deipe_3714 | -
citrate hydro-lyase (cis-aconitate-forming) | H2O + cis-aconitate(3-) <=> citrate | intracellular | 4.2.1.3, 4.2.1.4 | Deipe_3364 | -
acetyl-CoA:oxaloacetate C-acetyltransferase [(pro-S)-carboxymethyl-forming, ADP-phosphorylating] | CoA + citrate + ATP <=> acetyl-CoA(4-) + oxaloacetate + ADP + phosphate | intracellular | 2.3.3.8, 4.1.3.6 | Deipe_2368 or Deipe_3803 or Deipe_2468 | -
Acetyl-CoA:acetyl-CoA C-acetyltransferase | CoA + acetoacetyl-CoA(4-) <=> 2 acetyl-CoA(4-) | intracellular | 2.3.1.16, 2.3.1.9 | Deipe_0179 or Deipe_0568 or Deipe_1203 | -
Acetyl-CoA:carbon-dioxide ligase (ADP-forming) | H(+) + malonyl-CoA(5-) + ADP + phosphate <=> acetyl-CoA(4-) + ATP + bicarbonate | intracellular | 6.4.1.2 | Deipe_0163 or Deipe_0164 or Deipe_0619 or Deipe_0620 | -
(R)-Methylmalonyl-CoA CoA-carbonylmutase | succinyl-CoA(5-) <=> (R)-methylmalonyl-CoA(5-) | intracellular | 5.4.99.2 | Deipe_0323 or Deipe_3377 or Deipe_3400 | -
Methylmalonyl-CoA epimerase | (R)-methylmalonyl-CoA(5-) <=> (S)-methylmalonyl-CoA(5-) | intracellular | 5.1.99.1 | Deipe_0843 | -
3-Hydroxypropionyl-CoA hydro-lyase | H2O + acryloyl-CoA(4-) <=> 3-hydroxypropanoyl-CoA(4-) | intracellular | 4.2.1.116, 4.2.1.17 | Deipe_2597 or Deipe_3243 | -